Rhodosporidium toruloides-GEM_v1.3.0 (ranaabarghout/kinGEMs): Fatty acid biosynthesis
Organism: Rhodotorula toruloides NP11
7 reactions and 8 genes.
The model file names no subsystems; reactions are grouped by the subsystem or pathway that their identifiers have in BiGG, VMH, KEGG or MetaCyc, so a group may be only a fragment of its pathway.

- acetyl-CoA + ATP + bicarbonate -> ADP + H+ + malonyl-CoA + phosphate in the mitochondrion. acetyl-Coa carboxylase (EC 6.3.4.14, 6.4.1.2), encoded by RHTO_02004. Included by getModelFromHomology
- acetyl-CoA + ATP + bicarbonate -> ADP + H+ + malonyl-CoA + phosphate in the cytoplasm. acetyl-CoA carboxylase, reaction (EC 6.3.4.14), encoded by RHTO_02161 and RHTO_02004. Identified from homology to Yarrowia lipolytica
- acetyl-CoA + 21 H+ + 7 malonyl-CoA + 14 NADPH -> 7 CO2 + 7 CoA + 7 H2O + 14 NADP(+) + palmitoyl-CoA in the cytoplasm. fatty-acyl-CoA synthase (n-C16:0CoA) (EC 2.3.1.86), encoded by RHTO_02032 and RHTO_02139. Included by getModelFromHomology
- acetyl-CoA + 24 H+ + 8 malonyl-CoA + 16 NADPH -> 8 CO2 + 8 CoA + 8 H2O + 16 NADP(+) + stearoyl-CoA in the cytoplasm. fatty-acyl-CoA synthase (n-C18:0CoA) (EC 2.3.1.86), encoded by RHTO_02032 and RHTO_02139. Included by getModelFromHomology
- CoA + ATP + palmitate -> palmitoyl-CoA + AMP + diphosphate in the endoplasmic reticulum membrane. fatty-acid--CoA ligase (palmitate), endoplasmic reticulum membrane, encoded by RHTO_00058 or RHTO_04350.
- CoA + ATP + palmitate -> diphosphate + AMP + palmitoyl-CoA in the lipid particle. fatty-acid--CoA ligase (palmitate), lipid particle, encoded by RHTO_00058 or RHTO_04350.
- ATP + CoA + palmitate -> AMP + diphosphate + palmitoyl-CoA in the peroxisome. fatty-acid--CoA ligase (palmitate), peroxisome, encoded by RHTO_04941 or RHTO_04957.